MG1655_limonene (neilswainston/subliminal): Histidine metabolism
Organism: Escherichia coli str. K-12 substr. MG1655
10 reactions and 9 genes.
The model file names no subsystems; reactions are grouped by the subsystem or pathway that their identifiers have in BiGG, VMH, KEGG or MetaCyc, so a group may be only a fragment of its pathway.

- ATP + Alpha-D-Ribose 5-phosphate <=> AMP + H+ + 5-Phospho-alpha-D-ribose 1-diphosphate in the cytosol. Phosphoribosylpyrophosphate synthetase (EC 2.7.6.1), encoded by prs.
- ATP + 5-Phospho-alpha-D-ribose 1-diphosphate => Diphosphate + 1-(5-Phosphoribosyl)-ATP in the cytosol. ATP phosphoribosyltransferase (EC 2.4.2.17), encoded by hisG.
- H2O + 1-(5-Phosphoribosyl)-ATP => H+ + Diphosphate + 1-(5-Phosphoribosyl)-AMP in the cytosol. Phosphoribosyl-ATP pyrophosphatase (EC 3.6.1.31), encoded by hisI.
- H2O + 1-(5-Phosphoribosyl)-AMP => 1-(5-Phosphoribosyl)-5-[(5-phosphoribosylamino)methylideneamino]imidazole-4-carboxamide in the cytosol. Phosphoribosyl-AMP cyclohydrolase (EC 3.5.4.19), encoded by hisI.
- 1-(5-Phosphoribosyl)-5-[(5-phosphoribosylamino)methylideneamino]imidazole-4-carboxamide <=> 5-[(5-phospho-1-deoxyribulos-1-ylamino)methylideneamino]-1-(5-phosphoribosyl)imidazole-4-carboxamide in the cytosol. 1-(5-phosphoribosyl)-5-[(5-phosphoribosylamino)methylideneamino)imidazole-4-carboxamide isomerase (EC 5.3.1.16), encoded by hisA.
- L-Glutamine + 5-[(5-phospho-1-deoxyribulos-1-ylamino)methylideneamino]-1-(5-phosphoribosyl)imidazole-4-carboxamide => 5-Amino-1-(5-Phospho-D-ribosyl)imidazole-4-carboxamide + D-erythro-1-(Imidazol-4-yl)glycerol 3-phosphate + L-Glutamate + H+ in the cytosol. Imidazole-glycerol-3-phosphate synthase (EC 2.4.2.-, 4.1.3.-, 4.3.2.), encoded by hisH and hisF.
- D-erythro-1-(Imidazol-4-yl)glycerol 3-phosphate => H2O + 3-(Imidazol-4-yl)-2-oxopropyl phosphate in the cytosol. Imidazoleglycerol-phosphate dehydratase (EC 4.2.1.19), encoded by hisB.
- L-Glutamate + 3-(Imidazol-4-yl)-2-oxopropyl phosphate => 2-Oxoglutarate + L-Histidinol phosphate in the cytosol. Histidinol-phosphate transaminase (EC 2.6.1.9), encoded by hisC.
- H2O + L-Histidinol phosphate => L-Histidinol + Phosphate in the cytosol. Histidinol-phosphatase (EC 3.1.3.15), encoded by hisB.
- H2O + L-Histidinol + 2 NAD+ => 3 H+ + L-Histidine + 2 NADH in the cytosol. Histidinol dehydrogenase (EC 1.1.1.23), encoded by hisD.